Lactobacillus salivarius strain KLW010 (Tjmoutinho/Lactobacillus): Glycine, serine and threonine metabolism
Organism: Ligilactobacillus salivarius
17 reactions and 25 genes.
The model file names no subsystems; reactions are grouped by the subsystem or pathway that their identifiers have in BiGG, VMH, KEGG or MetaCyc, so a group may be only a fragment of its pathway.

- ATP + L-Aspartate <=> ADP + 4-Phospho-L-aspartate in the cytosol. ATP:L-aspartate 4-phosphotransferase (EC 2.7.2.4), encoded by 1624__SBML_DOTdSBML_DOT__peg_._204.
- NADPH + H+ + 4-Phospho-L-aspartate => NADP + Phosphate + L-Aspartate4-semialdehyde in the cytosol. L-Aspartate-4-semialdehyde:NADP+ oxidoreductase (phosphorylating) (EC 1.2.1.11), encoded by 1624__SBML_DOTdSBML_DOT__peg_._877 or 1624__SBML_DOTdSBML_DOT__peg_._877.
- NAD + L-Homoserine <=> NADH + H+ + L-Aspartate4-semialdehyde in the cytosol. L-Homoserine:NAD+ oxidoreductase (EC 1.1.1.3), encoded by 1624__SBML_DOTdSBML_DOT__peg_._1201 or 1624__SBML_DOTdSBML_DOT__peg_._1201.
- NADP + L-Homoserine <=> NADPH + H+ + L-Aspartate4-semialdehyde in the cytosol. L-Homoserine:NADP+ oxidoreductase (EC 1.1.1.3), encoded by 1624__SBML_DOTdSBML_DOT__peg_._1201 or 1624__SBML_DOTdSBML_DOT__peg_._1201.
- ATP + Glycerate <=> ADP + H+ + 3-Phosphoglycerate in the cytosol. ATP:(R)-glycerate 3-phosphotransferase (EC 2.7.1.31), encoded by (1624__SBML_DOTdSBML_DOT__peg_._100 or 1624__SBML_DOTdSBML_DOT__peg_._2195 or 1624__SBML_DOTdSBML_DOT__peg_._2203) or 1624__SBML_DOTdSBML_DOT__peg_._1453.
- NAD + 3-Phosphoglycerate <=> NADH + H+ + 3-Phosphonooxypyruvate in the cytosol. 3-Phospho-D-glycerate:NAD+ 2-oxidoreductase (EC 1.1.1.95), encoded by 1624__SBML_DOTdSBML_DOT__peg_._1180 or 1624__SBML_DOTdSBML_DOT__peg_._591.
- 2-Oxoglutarate + phosphoserine <=> L-Glutamate + 3-Phosphonooxypyruvate in the cytosol. 3-Phosphoserine:2-oxoglutarate aminotransferase (EC 2.6.1.52), encoded by 1624__SBML_DOTdSBML_DOT__peg_._590.
- ATP + L-Homoserine <=> ADP + H+ + O-Phospho-L-homoserine in the cytosol. ATP:L-homoserine O-phosphotransferase (EC 2.7.1.39), encoded by 1624__SBML_DOTdSBML_DOT__peg_._1202 or 1624__SBML_DOTdSBML_DOT__peg_._380.
- H2O + O-Phospho-L-homoserine => Phosphate + L-Threonine in the cytosol. O-phospho-L-homoserine phosphate-lyase (adding water;L-threonine-forming) (EC 4.2.3.1, 4.2.99.2), encoded by 1624__SBML_DOTdSBML_DOT__peg_._1199 or 1624__SBML_DOTdSBML_DOT__peg_._2375.
- Glycine + L-Arginine <=> Ornithine + Glycocyamine in the cytosol. L-Arginine:glycine amidinotransferase (EC 2.1.4.1), encoded by 1624__SBML_DOTdSBML_DOT__peg_._111 or 1624__SBML_DOTdSBML_DOT__peg_._155.
- NADP + Choline <=> NADPH + H+ + Betaine aldehyde in the cytosol. rxn12191 (EC 1.1.1.-, 1.1.1.1), encoded by 1624__SBML_DOTdSBML_DOT__peg_._120 or 1624__SBML_DOTdSBML_DOT__peg_._2213.
- NAD + Choline <=> NADH + H+ + Betaine aldehyde in the cytosol. choline dehydrogenase (EC 1.1.1.1), encoded by 1624__SBML_DOTdSBML_DOT__peg_._120 or 1624__SBML_DOTdSBML_DOT__peg_._2213.
- H2O + Cystathionine => NH3 + L-Cysteine + 2-Oxobutyrate in the cytosol. L-cystathionine cysteine-lyase (deaminating; 2-oxobutanoate-forming) (EC 4.4.1.1), encoded by 1624__SBML_DOTdSBML_DOT__peg_._47 or 1624__SBML_DOTdSBML_DOT__peg_._605.
- L-Serine + H+ + H2S <=> H2O + L-Cysteine in the cytosol. L-serine hydro-lyase (adding hydrogen sulfide, L-cysteine-forming) (EC 4.2.1.22), encoded by 1624__SBML_DOTdSBML_DOT__peg_._46.
- L-Serine => NH3 + Pyruvate in the cytosol. L-serine ammonia-lyase (EC 4.2.1.13, 4.3.1.17, 4.3.1.19), encoded by 1624__SBML_DOTdSBML_DOT__peg_._139 and 1624__SBML_DOTdSBML_DOT__peg_._140.
- H2O + Glycine + 5-10-Methylenetetrahydrofolate <=> L-Serine + Tetrahydrofolate in the cytosol. 5,10-Methylenetetrahydrofolate:glycine hydroxymethyltransferase (EC 2.1.2.1), encoded by 1624__SBML_DOTdSBML_DOT__peg_._271.
- Tetrahydrofolate + S-Aminomethyldihydrolipoylprotein => NH3 + 5-10-Methylenetetrahydrofolate + Dihydrolipolprotein in the cytosol. S-aminomethyldihydrolipoylprotein:(6S)-tetrahydrofolate aminomethyltransferase (ammonia-forming) (EC 2.1.2.10), encoded by 1624__SBML_DOTdSBML_DOT__peg_._715.